# S-Adenosyl-L-Methionine Biosynthesis (SMP0428975)

Organism: Fusobacterium mortiferum ATCC 9817
Category: Metabolite Pathway / Metabolic
Propagated by homology from SMP0000857

## Summary
S-adenosyl-L-methionine biosynthesis(SAM) is synthesized in the cytosol of the cell from L-methionine and ATP. This reaction is catalyzed by methionine adenosyltransferase. L methione is taken up from the environment through a complex reaction coupled transport and then proceeds too synthesize the s adenosylmethionine through a adenosylmethionine synthase. S-adenosylmethionine then interacts with a hydrogen ion through an adenosylmethionine decarboxylase resulting in a carbon dioxide and a S-adenosyl 3-methioninamine. This compound interacts with a putrescine through a spermidine synthase resulting in a spermidine, a hydrogen ion and a S-methyl-5'-thioadenosine. The latter compound is degraded by interacting with a water molecule through a 5' methylthioadenosine nucleosidase resulting in an adenine and a S-methylthioribose which is then release into the environment